Biosynthesis of unsaturated fatty acids in Corynebacterium pseudotuberculosis (strain 1002)
Subsystem of Path2Models BMID000000142221, a genome-scale metabolic model of Corynebacterium pseudotuberculosis (strain 1002). It holds 7 reactions and 4 genes.
The model assigns no subsystems; reactions are grouped by the KEGG pathway of their KEGG reaction, so a group may be only a fragment of its pathway. Arrows are two-way because the pipeline did not curate directions.

- CO(2) + 3-Oxostearoyl-[acp] + holo-[acyl-carrier protein] ⇌ carboxyacetyl-[acyl-carrier protein] + palmitoyl-[acyl-carrier protein] in the intracellular. R07762 (EC 2.3.1.179, 2.3.1.199, 2.3.1.41), encoded by Cp1002_1645. KEGG R07762.
- H(+) + 3-Oxostearoyl-[acp] + NADPH ⇌ 3-Hydroxyoctadecanoyl-[acp] + NADP(+) in the intracellular. R07763 (EC 1.1.1.100), encoded by Cp1002_1645. KEGG R07763.
- H2O + (2E)-Octadecenoyl-[acp] ⇌ 3-Hydroxyoctadecanoyl-[acp] in the intracellular. R07764 (EC 4.2.1.134), encoded by Cp1002_1645. KEGG R07764.
- H(+) + NADH(2-) + (2E)-Octadecenoyl-[acp] ⇌ Octadecanoyl-[acyl-carrier protein] + NAD(+) in the intracellular. R07765 (EC 1.3.1.93), encoded by Cp1002_1645. KEGG R07765.
- H2O + stearoyl-CoA(4-) ⇌ H(+) + CoA + stearate in the intracellular. Stearoyl-CoA hydrolase (EC 3.1.2.2, 3.1.2.20), encoded by Cp1002_1177. KEGG R08174.
- H2O + oleoyl-CoA(4-) ⇌ H(+) + CoA + oleate in the intracellular. Oleoyl-CoA hydrolase (EC 3.1.2.-, 3.1.2.2, 3.1.2.20), encoded by Cp1002_1177. KEGG R08176.
- H2O + palmitoyl-CoA ⇌ H(+) + palmitate + CoA in the intracellular. Palmitoyl-CoA hydrolase (EC 3.1.2.2, 3.1.2.22), encoded by Cp1002_1177 or Cp1002_0256 or Cp1002_1530. KEGG R01274.